A KEGG organism pathway
Organism: Neisseria leonii (Prokaryotes > Bacteria > Betaproteobacteria > Neisseria)
The steps and any description are KEGG's general ones. This genome's genes are matched to them by orthology.
Only part of this genome's gene assignments is listed here.

## Reaction sequence 1
1) beta-D-Glucose 6-phosphate => D-Glucono-1,5-lactone 6-phosphate. beta-D-Glucose 6-phosphate + NADP+ <=> D-Glucono-1,5-lactone 6-phosphate + NADPH + H+ (R02736, EC 1.1.1.363, 1.1.1.49). Catalysed by glucose-6-phosphate 1-dehydrogenase: zwf (ORY85_03845). Alternatively: beta-D-Glucose 6-phosphate + NAD+ <=> D-Glucono-1,5-lactone 6-phosphate + NADH + H+ (R10907, EC 1.1.1.363). Catalysed by glucose-6-phosphate 1-dehydrogenase: zwf.
2) D-Glucono-1,5-lactone 6-phosphate => 6-Phospho-D-gluconate. D-Glucono-1,5-lactone 6-phosphate + H2O <=> 6-Phospho-D-gluconate (R02035, EC 3.1.1.31). Catalysed by 6-phosphogluconolactonase: pgl (ORY85_03840).
3) 6-Phospho-D-gluconate => D-Ribulose 5-phosphate. 6-Phospho-D-gluconate + NADP+ <=> D-Ribulose 5-phosphate + CO2 + NADPH + H+ (R01528, EC 1.1.1.44). Catalysed by 6-phosphogluconate dehydrogenase: gnd (ORY85_07770). Alternatively: 6-Phospho-D-gluconate + NAD+ <=> D-Ribulose 5-phosphate + CO2 + NADH + H+ (R10221, EC 1.1.1.343). Catalysed by 6-phosphogluconate dehydrogenase: gnd.
4) D-Ribulose 5-phosphate <=> D-Xylulose 5-phosphate (R01529, EC 5.1.3.1). Catalysed by ribulose-phosphate 3-epimerase: rpe (ORY85_01840).
5) From the product of step 3: D-Ribulose 5-phosphate <=> D-Ribose 5-phosphate. D-Ribose 5-phosphate <=> D-Ribulose 5-phosphate (R01056, EC 5.3.1.6). Catalysed by ribose 5-phosphate isomerase A: rpiA (ORY85_10480).
6) D-Ribose 5-phosphate + D-Xylulose 5-phosphate <=> Sedoheptulose 7-phosphate + D-Glyceraldehyde 3-phosphate. Sedoheptulose 7-phosphate + D-Glyceraldehyde 3-phosphate <=> D-Ribose 5-phosphate + D-Xylulose 5-phosphate (R01641, EC 2.2.1.1). Catalysed by transketolase: tkt (ORY85_01685).
7) Sedoheptulose 7-phosphate + D-Glyceraldehyde 3-phosphate <=> D-Erythrose 4-phosphate + D-Fructose 6-phosphate (R08575, EC 2.2.1.2). Catalysed by transaldolase: tal (ORY85_08660).
8) D-Erythrose 4-phosphate + D-Xylulose 5-phosphate <=> D-Fructose 6-phosphate + D-Glyceraldehyde 3-phosphate. D-Fructose 6-phosphate + D-Glyceraldehyde 3-phosphate <=> D-Erythrose 4-phosphate + D-Xylulose 5-phosphate (R01067, EC 2.2.1.1). Catalysed by transketolase: tkt.
9) D-Fructose 6-phosphate <=> alpha-D-Glucose 6-phosphate. alpha-D-Glucose 6-phosphate <=> D-Fructose 6-phosphate (R13199, EC 5.3.1.9). Catalysed by glucose-6-phosphate isomerase: pgi (ORY85_03825).
10) alpha-D-Glucose 6-phosphate <=> beta-D-Glucose 6-phosphate (R02739, EC 5.3.1.9). Catalysed by glucose-6-phosphate isomerase: pgi.

## Reaction sequence 2 (genes listed for only part of it)
1) Oxaloacetate + Propanoyl-CoA <=> 2-Methylcitrate. 2-Methylcitrate + CoA <=> Propanoyl-CoA + Oxaloacetate + H2O (R00931, EC 2.3.3.5). Catalysed by 2-methylcitrate synthase: prpC (ORY85_02030).
2) 2-Methylcitrate => 2-Methyl-trans-aconitate. 2-Methylcitrate <=> 2-Methyl-trans-aconitate + H2O (R11263, EC 4.2.1.117). Catalysed by 2-methylcitrate dehydratase (2-methyl-trans-aconitate forming): acnD (ORY85_02005).
3) 2-Methyl-trans-aconitate <=> (Z)-But-2-ene-1,2,3-tricarboxylate (R11264, EC 5.3.3.-). Catalysed by 2-methylaconitate isomerase: prpF (ORY85_03110).
4) (Z)-But-2-ene-1,2,3-tricarboxylate <=> (2S,3R)-3-Hydroxybutane-1,2,3-tricarboxylate. (2S,3R)-3-Hydroxybutane-1,2,3-tricarboxylate <=> (Z)-But-2-ene-1,2,3-tricarboxylate + H2O (R04425, EC 4.2.1.99). Catalysed by aconitate hydratase 2 / 2-methylisocitrate dehydratase: acnB (ORY85_02060).
5) (2S,3R)-3-Hydroxybutane-1,2,3-tricarboxylate <=> Succinate. (2S,3R)-3-Hydroxybutane-1,2,3-tricarboxylate <=> Pyruvate + Succinate (R00409, EC 4.1.3.30). Catalysed by methylisocitrate lyase: prpB (ORY85_02035).
6) Succinate <=> Fumarate. Quinone + Succinate <=> Hydroquinone + Fumarate (R02164, EC 1.3.5.1). Catalysed by succinate dehydrogenase flavoprotein subunit: sdhA (ORY85_03570); succinate dehydrogenase cytochrome b subunit: sdhC (ORY85_03560); succinate dehydrogenase membrane anchor subunit: sdhD (ORY85_03565).
7) Fumarate <=> (S)-Malate. Reaction R01082.
8) (S)-Malate => Oxaloacetate. (S)-Malate + Quinone <=> Oxaloacetate + Hydroquinone (R00361, EC 1.1.5.4). Catalysed by malate dehydrogenase (quinone): mqo (ORY85_03105).

## Reaction sequence 3 (genes listed for only part of it)
1) Glycerone phosphate <=> D-Glyceraldehyde 3-phosphate. D-Glyceraldehyde 3-phosphate <=> Glycerone phosphate (R01015, EC 5.3.1.1). Catalysed by triosephosphate isomerase (TIM): tpiA (ORY85_06595).
2) D-Glyceraldehyde 3-phosphate <=> 3-Phospho-D-glyceroyl phosphate. D-Glyceraldehyde 3-phosphate + Orthophosphate + NAD+ <=> 3-Phospho-D-glyceroyl phosphate + NADH + H+ (R01061, EC 1.2.1.12). Catalysed by glyceraldehyde 3-phosphate dehydrogenase (phosphorylating): gap (ORY85_07780), gap (ORY85_09370).
3) 3-Phospho-D-glyceroyl phosphate <=> 3-Phospho-D-glycerate. Reaction R01512.
4) 3-Phospho-D-glycerate <=> 2-Phospho-D-glycerate. Reaction R01518.
5) 2-Phospho-D-glycerate <=> Phosphoenolpyruvate. 2-Phospho-D-glycerate <=> Phosphoenolpyruvate + H2O (R00658, EC 4.2.1.11). Catalysed by enolase 1/2/3: eno (ORY85_04335).
6) Phosphoenolpyruvate => Pyruvate. ATP + Pyruvate <=> ADP + Phosphoenolpyruvate (R00200, EC 2.7.1.40). Catalysed by pyruvate kinase: pyk (ORY85_10060).

## Reaction sequence 4
1) Glycine + Lipoylprotein <=> [Protein]-S8-aminomethyldihydrolipoyllysine + CO2 (R03425, EC 1.4.4.2). Catalysed by glycine cleavage system P protein (glycine dehydrogenase): gcvP (ORY85_02190).
2) [Protein]-S8-aminomethyldihydrolipoyllysine + Tetrahydrofolate <=> Dihydrolipoylprotein + 5,10-Methylenetetrahydrofolate + Ammonia (R04125, EC 2.1.2.10). Catalysed by glycine cleavage system T protein (aminomethyltransferase): gcvT (ORY85_02145).
3) Dihydrolipoylprotein => Lipoylprotein. Dihydrolipoylprotein + NAD+ <=> Lipoylprotein + NADH + H+ (R03815, EC 1.8.1.4). Catalysed by dihydrolipoyl dehydrogenase: ORY85_09715.
4) From the substrate of step 2: Glycine + Tetrahydrofolate => Ammonia + 5,10-Methylenetetrahydrofolate. Glycine + Tetrahydrofolate + NAD+ <=> 5,10-Methylenetetrahydrofolate + Ammonia + CO2 + NADH + H+ (R01221, EC 1.4.1.27). Catalysed by glycine cleavage system P protein (glycine dehydrogenase): gcvP; dihydrolipoyl dehydrogenase: ORY85_09715; glycine cleavage system T protein (aminomethyltransferase): gcvT; glycine cleavage system H protein: gcvH (ORY85_02155).

## Reaction sequence 5
1) Oxaloacetate + Acetyl-CoA <=> Citrate. Citrate + CoA <=> Acetyl-CoA + H2O + Oxaloacetate (R00351, EC 2.3.3.1, 2.3.3.5). Catalysed by citrate synthase: gltA (ORY85_03585); 2-methylcitrate synthase: prpC.
2) Citrate => Isocitrate. Citrate <=> cis-Aconitate + H2O (R01325, EC 4.2.1.3). Catalysed by aconitate hydratase 2 / 2-methylisocitrate dehydratase: acnB. Then: Isocitrate <=> cis-Aconitate + H2O (R01900, EC 4.2.1.3). Catalysed by aconitate hydratase 2 / 2-methylisocitrate dehydratase: acnB. Alternatively: Citrate <=> Isocitrate (R01324, EC 4.2.1.3). Catalysed by aconitate hydratase 2 / 2-methylisocitrate dehydratase: acnB.
3) Isocitrate => 2-Oxoglutarate. Isocitrate + NADP+ <=> Oxalosuccinate + NADPH + H+ (R01899, EC 1.1.1.42). Catalysed by isocitrate dehydrogenase: icd (ORY85_01720). Then: Oxalosuccinate <=> 2-Oxoglutarate + CO2 (R00268, EC 1.1.1.42). Catalysed by isocitrate dehydrogenase: icd. Alternatively: Isocitrate + NADP+ <=> 2-Oxoglutarate + CO2 + NADPH + H+ (R00267, EC 1.1.1.42). Catalysed by isocitrate dehydrogenase: icd.

## Reaction sequence 6
1) L-Serine => O-Acetyl-L-serine. L-Serine + Acetyl-CoA <=> O-Acetyl-L-serine + CoA (R00586, EC 2.3.1.30). Catalysed by serine O-acetyltransferase: cysE (ORY85_03200).
2) O-Acetyl-L-serine + Hydrogen sulfide => L-Cysteine. O-Acetyl-L-serine + Hydrogen sulfide <=> L-Cysteine + Acetate (R00897, EC 2.5.1.47). Catalysed by cysteine synthase: cysK (ORY85_04035).

## Reaction sequence 7 (genes listed for only part of it)
1) CO2 + D-Ribulose 1,5-bisphosphate => 3-Phospho-D-glycerate. Reaction R00024.
2) 3-Phospho-D-glycerate <=> 3-Phospho-D-glyceroyl phosphate. Reaction R01512.
3) 3-Phospho-D-glyceroyl phosphate <=> D-Glyceraldehyde 3-phosphate. Reaction R01061 (gap), as in step 2 of reaction sequence 3.
4) D-Glyceraldehyde 3-phosphate <=> Glycerone phosphate. Reaction R01015 (tpiA), as in step 1 of reaction sequence 3.
5) D-Glyceraldehyde 3-phosphate + Glycerone phosphate <=> D-Fructose 1,6-bisphosphate. D-Fructose 1,6-bisphosphate <=> Glycerone phosphate + D-Glyceraldehyde 3-phosphate (R01068, EC 4.1.2.13). Catalysed by fructose-bisphosphate aldolase, class II: fba (ORY85_06925).
6) D-Fructose 1,6-bisphosphate => D-Fructose 6-phosphate. Reaction R00762.
7) D-Fructose 6-phosphate + D-Glyceraldehyde 3-phosphate <=> D-Erythrose 4-phosphate + D-Xylulose 5-phosphate. Reaction R01067 (tkt), as in step 8 of reaction sequence 1.
8) D-Erythrose 4-phosphate + Glycerone phosphate => Sedoheptulose 1,7-bisphosphate. Sedoheptulose 1,7-bisphosphate <=> Glycerone phosphate + D-Erythrose 4-phosphate (R01829, EC 4.1.2.13). Catalysed by fructose-bisphosphate aldolase, class II: fba.
9) From the product of step 7: D-Erythrose 4-phosphate + D-Fructose 6-phosphate <=> Sedoheptulose 7-phosphate + D-Glyceraldehyde 3-phosphate. Reaction R08575 (tal), as in step 7 of reaction sequence 1.
10) From the product of step 8: Sedoheptulose 1,7-bisphosphate => Sedoheptulose 7-phosphate. Reaction R01845.
11) Sedoheptulose 7-phosphate + D-Glyceraldehyde 3-phosphate <=> D-Ribose 5-phosphate + D-Xylulose 5-phosphate. Reaction R01641 (tkt), as in step 6 of reaction sequence 1.
12) D-Ribose 5-phosphate <=> D-Ribulose 5-phosphate. Reaction R01056 (rpiA), as in step 5 of reaction sequence 1.
13) From the product of step 11: D-Xylulose 5-phosphate <=> D-Ribulose 5-phosphate. Reaction R01529 (rpe), as in step 4 of reaction sequence 1.
14) D-Ribulose 5-phosphate => D-Ribulose 1,5-bisphosphate. Reaction R01523.

## Reaction sequence 8 (genes listed for only part of it)
1) 3-Phospho-D-glycerate => 3-Phosphonooxypyruvate. Reaction R01513.
2) 3-Phosphonooxypyruvate => O-Phospho-L-serine. O-Phospho-L-serine + 2-Oxoglutarate <=> 3-Phosphonooxypyruvate + L-Glutamate (R04173, EC 2.6.1.52). Catalysed by phosphoserine aminotransferase: serC (ORY85_00750).
3) O-Phospho-L-serine => L-Serine. O-Phospho-L-serine + H2O <=> L-Serine + Orthophosphate (R00582, EC 3.1.3.3). Catalysed by phosphoserine phosphatase: serB (ORY85_03130).

## Further reactions
- Acetyl-CoA => Malonyl-CoA. ATP + Acetyl-CoA + HCO3- <=> ADP + Orthophosphate + Malonyl-CoA (R00742, EC 6.4.1.2). Catalysed by acetyl-CoA carboxylase, biotin carboxylase subunit: accC (ORY85_08570); acetyl-CoA carboxylase carboxyl transferase subunit beta: accD (ORY85_00815); acetyl-CoA carboxylase biotin carboxyl carrier protein: accB (ORY85_08575).
- Pyruvate => Phosphoenolpyruvate. ATP + Pyruvate + H2O <=> AMP + Phosphoenolpyruvate + Orthophosphate (R00199, EC 2.7.9.2). Catalysed by pyruvate, water dikinase: ppsA (ORY85_10490).
- alpha-D-Glucose => alpha-D-Glucose 6-phosphate. ATP + alpha-D-Glucose <=> ADP + alpha-D-Glucose 6-phosphate (R01786, EC 2.7.1.2). Catalysed by glucokinase: ORY85_03835.
- Glycine => L-Serine. 5,10-Methylenetetrahydrofolate + Glycine + H2O <=> Tetrahydrofolate + L-Serine (R00945, EC 2.1.2.1). Catalysed by glycine hydroxymethyltransferase: glyA (ORY85_01640).
- Hydroxypyruvate => D-Glycerate. D-Glycerate + NAD+ <=> Hydroxypyruvate + NADH + H+ (R01388, EC 1.1.1.29). Catalysed by glycerate dehydrogenase: ORY85_08380.
- Acetyl phosphate <=> Acetyl-CoA. Acetyl-CoA + Orthophosphate <=> CoA + Acetyl phosphate (R00230, EC 2.3.1.8). Catalysed by phosphate acetyltransferase: pta (ORY85_01315).
- 10-Formyltetrahydrofolate => 5,10-Methenyltetrahydrofolate. 5,10-Methenyltetrahydrofolate + H2O <=> 10-Formyltetrahydrofolate + H+ (R01655, EC 3.5.4.9). Catalysed by methylenetetrahydrofolate dehydrogenase (NADP+) / methenyltetrahydrofolate cyclohydrolase: folD (ORY85_06060).
- 5,10-Methenyltetrahydrofolate => 5,10-Methylenetetrahydrofolate. 5,10-Methylenetetrahydrofolate + NADP+ <=> 5,10-Methenyltetrahydrofolate + NADPH (R01220, EC 1.5.1.5). Catalysed by methylenetetrahydrofolate dehydrogenase (NADP+) / methenyltetrahydrofolate cyclohydrolase: folD.
- 5,10-Methylenetetrahydrofolate => 5-Methyltetrahydrofolate. 5-Methyltetrahydrofolate + NAD+ <=> 5,10-Methylenetetrahydrofolate + NADH + H+ (R07168, EC 1.5.1.54). Catalysed by methylenetetrahydrofolate reductase (NADH): metF (ORY85_06155).
- 6-Phospho-D-gluconate => 2-Dehydro-3-deoxy-6-phospho-D-gluconate. 6-Phospho-D-gluconate <=> 2-Dehydro-3-deoxy-6-phospho-D-gluconate + H2O (R02036, EC 4.2.1.12). Catalysed by phosphogluconate dehydratase: edd (ORY85_03850).
- (S)-Malate <=> Acetyl-CoA + Glyoxylate. (S)-Malate + CoA <=> Acetyl-CoA + H2O + Glyoxylate (R00472, EC 2.3.3.9). Catalysed by malate synthase: ORY85_10560.
- Pyruvate => Acetyl-CoA. Pyruvate + CoA + NAD+ <=> Acetyl-CoA + CO2 + NADH + H+ (R00209, EC 1.2.1.104). Catalysed by pyruvate dehydrogenase E1 component: aceE (ORY85_09665); dihydrolipoyl dehydrogenase: ORY85_09715; pyruvate dehydrogenase E2 component (dihydrolipoyllysine-residue acetyltransferase): aceF (ORY85_09675).
- 2-Oxoglutarate => Succinyl-CoA. 2-Oxoglutarate + CoA + NAD+ <=> Succinyl-CoA + CO2 + NADH + H+ (R08549, EC 1.2.1.105). Catalysed by dihydrolipoyl dehydrogenase: ORY85_09715; 2-oxoglutarate dehydrogenase E2 component (dihydrolipoamide succinyltransferase): odhB (ORY85_02890).
- alpha-D-Glucose 6-phosphate <=> beta-D-Fructose 6-phosphate (R02740, EC 5.3.1.9). Catalysed by glucose-6-phosphate isomerase: pgi.
- L-Serine => Ammonia + Pyruvate. L-Serine <=> Pyruvate + Ammonia (R00220, EC 4.3.1.19). Catalysed by threonine dehydratase: ilvA (ORY85_02095).

This pathway is Carbon metabolism - Neisseria leonii.
KEGG pathway nln01200
Class: Pathway map

Carbon metabolism is the most basic aspect of life. This map presents an overall view of central carbon metabolism, where the number of carbons is shown for each compound denoted by a circle, excluding a cofactor (CoA, CoM, THF, or THMPT) that is replaced by an asterisk. The map contains carbon utilization pathways of glycolysis (map00010), pentose phosphate pathway (map00030), and citrate cycle (map00020), and six known carbon fixation pathways (map00710 and map00720) as well as some pathways of methane metabolism (map00680). The six carbon fixation pathways are: (1) reductive pentose phosphate cycle (Calvin cycle) in plants and cyanobacteria that perform oxygenic photosynthesis, (2) reductive citrate cycle in photosynthetic green sulfur bacteria and some chemolithoautotrophs, (3) 3-hydroxypropionate bi-cycle in photosynthetic green nonsulfur bacteria, two variants of 4-hydroxybutyrate pathways in Crenarchaeota called (4) hydroxypropionate-hydroxybutyrate cycle and (5) dicarboxylate-hydroxybutyrate cycle, and (6) reductive acetyl-CoA pathway in methanogenic bacteria.

## Modules complete in this genome
- Cysteine biosynthesis, serine => cysteine (M00021)
- Citrate cycle, first carbon oxidation, oxaloacetate => 2-oxoglutarate (M00010)
- Citrate cycle, second carbon oxidation, 2-oxoglutarate => oxaloacetate (M00011)
- Glyoxylate cycle (M00012)
- Glycolysis, core module involving three-carbon compounds (M00002)
- Pentose phosphate pathway (Pentose phosphate cycle) (M00004)
- Pentose phosphate pathway, oxidative phase, glucose-6P => ribulose-5P (M00006)
- Pentose phosphate pathway, non-oxidative phase, fructose-6P => ribose-5P (M00007)
- Entner-Doudoroff pathway, glucose-6P => glyceraldehyde-3P + pyruvate (M00008)
- Glycine cleavage system (M00621)
- Phosphate acetyltransferase-acetate kinase pathway, acetyl-CoA => acetate (M00579)
- Pyruvate oxidation, pyruvate => acetyl-CoA (M00307)
- Methylcitrate cycle (M00982)
